Cardiolipin Biosynthesis CL(i-13:0/i-18:0/a-17:0/i-24:0) (SMP0058913, PW059847)

Organism: Homo sapiens
Category: Disease

Description
Cardiolipin (CL) is an important component of the inner mitochondrial membrane where it constitutes about 20% of the total lipid composition. It is essential for the optimal function of numerous enzymes that are involved in mitochondrial energy metabolism. (Wikipedia) Cardiolipin biosynthesis occurs mainly in the mitochondria, but there also exists an alternative synthesis route for CDP-diacylglycerol that takes place in the endoplasmic reticulum. This second route may supplement this pathway. All membrane-localized enzymes are coloured dark green in the image. First, dihydroxyacetone phosphate (or glycerone phosphate) from glycolysis is used by the cytosolic enzyme glycerol-3-phosphate dehydrogenase [NAD(+)] to synthesize sn-glycerol 3-phosphate. Second, the mitochondrial outer membrane enzyme glycerol-3-phosphate acyltransferase esterifies an acyl-group to the sn-1 position of sn-glycerol 3-phosphate to form 1-acyl-sn-glycerol 3-phosphate (lysophosphatidic acid or LPA). Third, the enzyme 1-acyl-sn-glycerol-3-phosphate acyltransferase converts LPA into phosphatidic acid (PA or 1,2-diacyl-sn-glycerol 3-phosphate) by esterifying an acyl-group to the sn-2 position of the glycerol backbone. PA is then transferred to the inner mitochondrial membrane to continue cardiolipin synthesis. Fourth, magnesium-dependent phosphatidate cytidylyltransferase catalyzes the conversion of PA into CDP-diacylglycerol. Fifth, CDP-diacylglycerol--glycerol-3-phosphate 3-phosphatidyltransferase synthesizes phosphatidylglycerophosphate (PGP). Sixth, phosphatidylglycerophosphatase and protein-tyrosine phosphatase dephosphorylates PGP to form phosphatidylglycerol (PG). Last, cardiolipin synthase catalyzes the synthesis of cardiolipin by transferring a phosphatidyl group from a second CDP-diacylglycerol to PG. It requires a divalent metal cation cofactor. Newly synthesized cardiolipins undergo remodeling, a process carried out by the enzyme tafazzin. A mutated tafazzin gene disrupts this post-synthetic remodeling and causes Barth syndrome (BTHS), an X-linked human disease (PMID: 16973164). BTHS patients seem to lack acyl specificity and consequently, many potential cardiolipin species can exist (PMID: 16226238).

Steps
1. NADH + Dihydroxyacetone phosphate + Hydrogen Ion => NAD + Glycerol 3-phosphate; catalyst: Glycerol-3-phosphate dehydrogenase [NAD(+)], cytoplasmic (GPD1)
2. Isotridecanoyl-CoA + Glycerol 3-phosphate => Coenzyme A + LPA(i-13:0/0:0); catalyst: Glycerol-3-phosphate acyltransferase 1, mitochondrial (GPAM)
3. LPA(i-13:0/0:0) + Isooctadecanoyl-CoA => Coenzyme A + PA(i-13:0/i-18:0); catalyst: 1-acyl-sn-glycerol-3-phosphate acyltransferase epsilon (AGPAT5)
4. Cytidine triphosphate + PA(i-13:0/i-18:0) => CDP-DG(i-13:0/i-18:0) + Pyrophosphate; catalyst: Phosphatidate cytidylyltransferase 2 (CDS2); EC 2.7.7.41
5. CDP-DG(i-13:0/i-18:0) + Glycerol 3-phosphate => Cytidine monophosphate + PGP(i-13:0/i-18:0); catalyst: CDP-diacylglycerol--glycerol-3-phosphate 3-phosphatidyltransferase, mitochondrial (PGS1); EC 2.7.8.5
6. PGP(i-13:0/i-18:0) + Water => PG(i-13:0/i-18:0) + Phosphate; catalyst: Phosphatidylglycerophosphatase and protein-tyrosine phosphatase 1 (PTPMT1)
7. PG(i-13:0/i-18:0) + CDP-DG(a-17:0/i-24:0) => Cytidine monophosphate + CL(i-13:0/i-18:0/a-17:0/i-24:0); catalyst: Cardiolipin synthase (CRLS1)

Linked pathways
Glycolysis via Dihydroxyacetone phosphate

Proteins
Phosphatidate cytidylyltransferase 2 (CDS2, O95674); Cardiolipin synthase (CRLS1, Q9UJA2); CDP-diacylglycerol--glycerol-3-phosphate 3-phosphatidyltransferase, mitochondrial (PGS1, Q32NB8); Glycerol-3-phosphate acyltransferase 1, mitochondrial (GPAM, Q9HCL2); Glycerol-3-phosphate dehydrogenase [NAD(+)], cytoplasmic (GPD1, P21695); Phosphatidylglycerophosphatase and protein-tyrosine phosphatase 1 (PTPMT1, Q8WUK0); 1-acyl-sn-glycerol-3-phosphate acyltransferase epsilon (AGPAT5, Q9NUQ2)

Metabolites
CDP-DG(a-17:0/i-24:0); CDP-DG(i-13:0/i-18:0); CL(i-13:0/i-18:0/a-17:0/i-24:0); Coenzyme A; Cytidine monophosphate; Cytidine triphosphate; Dihydroxyacetone phosphate; Glycerol 3-phosphate; Hydrogen Ion; Isooctadecanoyl-CoA; Isotridecanoyl-CoA; LPA(i-13:0/0:0); NAD; NADH; PA(i-13:0/i-18:0); PG(i-13:0/i-18:0); PGP(i-13:0/i-18:0); Phosphate; Pyrophosphate; Water

References
PMID 16678169, PMID 21173190, PMID 22409430, PMID 18238778, PMID 16460752, PMID 24549054, PMID 7772607, PMID 14702039, PMID 17974005